One subsystem of Path2Models BMID000000141054, a genome-scale metabolic model of Sulfolobus islandicus (strain M.16.27): 13 reactions and 24 genes.
The model assigns no subsystems; reactions are grouped by the KEGG pathway of their KEGG reaction, so a group may be only a fragment of its pathway. Arrows are two-way because the pipeline did not curate directions.

- H(+) + L-glutamine zwitterion + ADP + phosphate <=> NH4(+) + ATP + L-glutamate in the intracellular. L-Glutamate:ammonia ligase (ADP-forming) (EC 6.3.1.2), encoded by M1627_RS01150 or glnA or M1627_RS14080 or MetaCyc_GH3D_236_MONOMER or MetaCyc_GH3D_1926_MONOMER or MetaCyc_GH3D_2908_MONOMER.
- H2O + NAD(+) + L-glutamate <=> H(+) + NADH(2-) + NH4(+) + 2-oxoglutarate in the intracellular. L-glutamate:NAD+ oxidoreductase (deaminating) (EC 1.4.1.2, 1.4.1.3, 1.4.1.4), encoded by M1627_RS03480 or M1627_RS05010 or M1627_RS06860.
- H2O + NADP(+) + L-glutamate <=> H(+) + NH4(+) + 2-oxoglutarate + NADPH in the intracellular. L-Glutamate:NADP+ oxidoreductase (deaminating) (EC 1.4.1.13, 1.4.1.2, 1.4.1.3, 1.4.1.4), encoded by M1627_RS03480 or M1627_RS05010 or M1627_RS06860 or MetaCyc_GH3D_1629_MONOMER.
- H(+) + NADH(2-) + 2-oxoglutarate + L-glutamine zwitterion <=> NAD(+) + 2 L-glutamate in the intracellular. L-glutamate:NAD+ oxidoreductase (transaminating) (EC 1.4.1.14), encoded by M1627_RS03480 or M1627_RS05010 or M1627_RS06860.
- H(+) + 2-oxoglutarate + L-glutamine zwitterion + NADPH <=> NADP(+) + 2 L-glutamate in the intracellular. L-Glutamate:NADP+ oxidoreductase (transaminating) (EC 1.4.1.13), encoded by M1627_RS03480 or M1627_RS05010 or M1627_RS06860 or MetaCyc_GH3D_1629_MONOMER.
- H(+) + nitrate + NADPH <=> nitrite + H2O + NADP(+) in the intracellular. nitrite:NADP+ oxidoreductase (EC 1.7.1.1, 1.7.1.2, 1.7.1.3), encoded by M1627_RS04120 or narH or narJ or narI or MetaCyc_GH3D_854_MONOMER.
- nitrite + H2O + an oxidized electron acceptor <=> nitrate + AH2 in the intracellular. nitrite:acceptor oxidoreductase (EC 1.7.99.4), encoded by M1627_RS04120 or narH or narJ or narI or MetaCyc_GH3D_854_MONOMER or MetaCyc_GH3D_855_MONOMER or MetaCyc_GH3D_857_MONOMER.
- nitrite + 2 oxidized ferredoxin + H2O <=> 2 reduced ferredoxin + nitrate in the intracellular. nitrite:ferredoxin oxidoreductase (EC 1.7.7.2), encoded by M1627_RS04120 or narH or narJ or narI or MetaCyc_GH3D_854_MONOMER.
- H(+) + NADH(2-) + nitrate <=> nitrite + H2O + NAD(+) in the intracellular. nitrite:NAD+ oxidoreductase (EC 1.17.3.2, 1.7.1.1, 1.7.1.2), encoded by M1627_RS04120 or narH or narJ or narI or MetaCyc_GH3D_854_MONOMER.
- 3 H(+) + carbamoyl phosphate(2-) + 2 ADP + phosphate <=> CO(2) + NH4(+) + H2O + 2 ATP in the intracellular. Carbon-dioxide:ammonia ligase (ADP-forming,carbamate-phosphorylating) (EC 6.3.4.16), encoded by MetaCyc_GH3D_1667_MONOMER or MetaCyc_GH3D_1668_MONOMER.
- H(+) + bicarbonate <=> CO(2) + H2O in the intracellular. carbonate hydro-lyase (carbon-dioxide-forming) (EC 1.6.5.4, 4.2.1.1), encoded by MetaCyc_GH3D_2744_MONOMER.
- 2 H2O + a nitrile <=> NH4(+) + fatty acid anion in the intracellular. Nitrile aminohydrolase (EC 3.5.5.1, 3.5.5.2, 3.5.5.5, 3.5.5.7), encoded by MetaCyc_GH3D_1866_MONOMER or MetaCyc_GH3D_2259_MONOMER or MetaCyc_GH3D_2949_MONOMER.
- formamide + H2O <=> NH4(+) + formate in the intracellular. Formamide amidohydrolase (EC 3.5.1.49), encoded by MetaCyc_GH3D_2656_MONOMER.

Genes: M1627_RS03480, M1627_RS05010, M1627_RS06860, MetaCyc_GH3D_1629_MONOMER, M1627_RS01150, glnA, M1627_RS14080, MetaCyc_GH3D_236_MONOMER, MetaCyc_GH3D_1926_MONOMER, MetaCyc_GH3D_2908_MONOMER, M1627_RS04120, narH, narJ, narI, MetaCyc_GH3D_854_MONOMER, MetaCyc_GH3D_855_MONOMER, MetaCyc_GH3D_857_MONOMER, MetaCyc_GH3D_1667_MONOMER, MetaCyc_GH3D_1668_MONOMER, MetaCyc_GH3D_1866_MONOMER, MetaCyc_GH3D_2259_MONOMER, MetaCyc_GH3D_2949_MONOMER, MetaCyc_GH3D_2744_MONOMER, MetaCyc_GH3D_2656_MONOMER

Subsystem: Nitrogen metabolism